Pentose and glucuronate interconversions in Cryptobacterium sp. CAG:338
Subsystem of 1262868.0 (lanl/friendlyNets), a genome-scale metabolic model of Cryptobacterium sp. CAG:338. It holds 4 reactions and 4 genes.
The model file names no subsystems; reactions are grouped by the subsystem or pathway that their identifiers have in BiGG, VMH, KEGG or MetaCyc, so a group may be only a fragment of its pathway.

1. UTP:alpha-D-glucose-1-phosphate uridylyltransferase, EC 2.7.7.9
   Glucose-1-phosphate + UTP => PPi + UDP-glucose  (cytosol)
   Genes: CDD75757.1

2. UDP-glucose:NAD+ 6-oxidoreductase, EC 1.1.1.22
   2 NAD + UDP-glucose + H2O <=> 2 NADH + UDPglucuronate + 3 H+  (cytosol)
   Genes: CDD78226.1

3. ATP:L-xylulose 1-phosphotransferase, EC 2.7.1.5
   L-Lyxulose + ATP => L-Xylulose 1-phosphate + ADP + H+  (cytosol)
   Genes: CDD75530.1

4. L-Arabitol:NADP+ 1-oxidoreductase, EC 1.1.1.21
   L-Lyxitol + NADP <=> L-Arabinose + NADPH + H+  (cytosol)
   Genes: CDD77597.1

Genes: CDD78226.1, CDD75757.1, CDD75530.1, CDD77597.1